MetaCyc:sucrose biosynthesis I (from photosynthesis) in an organism or community that the file does not name
Subsystem of Model Exported from COBRA Toolbox (emilpaulitz/PCM), a genome-scale metabolic model of an organism or community that the file does not name. It holds 7 reactions and 22 genes.

- H2O, water + Fructose 1,6-bisphosphate => Orthophosphate + 2 H+, proton + D-Fructose 6-phosphate in the chloroplast. D-Fructose-1,6-bisphosphate 1-phosphohydrolase (EC 3.1.3.11), encoded by LOC103722531.
- NAD+ + Orthophosphate + Glyceraldehyde 3-phosphate <=> NADH + H+, proton + 3-Phospho-D-glyceroyl phosphate in the chloroplast. D-glyceraldehyde-3-phosphate:NAD+ oxidoreductase (phosphorylating) (EC 1.2.1.12, 1.2.1.59), encoded by LOC103699007 or lcl_NC_052392.1_prot_XP_038980646.1_423.
- Fructose 1,6-bisphosphate <=> 4 H+, proton + Dihydroxyacetone phosphate + Glyceraldehyde 3-phosphate in the chloroplast. D-fructose-1,6-bisphosphate D-glyceraldehyde-3-phosphate-lyase (glycerone-phosphate-forming) (EC 4.1.2.13), encoded by LOC103701278 or LOC103703210 or LOC108511071 or lcl_NC_052400.1_prot_XP_017696744.2_1239 or lcl_NC_052401.1_prot_XP_008784213.2_68 or lcl_NC_052405.1_prot_XP_008781507.2_70.
- Adenosine 5-triphosphate + 3-Phosphoglycerate <=> Adenosine 5-diphosphate + 3-Phospho-D-glyceroyl phosphate in the chloroplast. ATP:3-phospho-D-glycerate 1-phosphotransferase (EC 2.7.2.3), encoded by LOC103696938 or lcl_NC_052407.1_prot_XP_008776889.2_291 or lcl_NC_052407.1_prot_XP_008805982.2_292.
- alpha-D-Glucose 6-phosphate <=> D-Fructose 6-phosphate in the chloroplast. alpha-D-Glucose 6-phosphate ketol-isomerase (EC 5.3.1.9), encoded by LOC103722295.
- UDP-Glucose + D-Fructose 6-phosphate => Uridine diphosphate + H+, proton + Sucrose 6'-phosphate in the chloroplast. UDP-glucose:D-fructose-6-phosphate 2-alpha-D-glucosyltransferase (EC 2.4.1.14), encoded by Potri.018G124700 or Potri.018G025100 or Potri.006G064300 or Potri.017G057800 or Potri.013G095500 or Potri.001G317600. Evidence and GPR from Uniprot or BRENDA
- H2O, water + Sucrose 6'-phosphate => Orthophosphate + 2 H+, proton + Sucrose in the chloroplast. sucrose-6F-phosphate phosphohydrolase (EC 3.1.3.24), encoded by Potri.006G199800 or Potri.008G013300 or Potri.016G066100. Evidence and GPR from Uniprot or BRENDA